# Biosynthesis of secondary metabolites - Sinorhizobium mexicanum (part 3 of 3)
KEGG pathway emx01110
Organism: Sinorhizobium mexicanum (Prokaryotes > Bacteria > Alphaproteobacteria > Sinorhizobium)
Genes are placed on KEGG's reference pathway by orthology. The organism may not use every step.

[Further reactions]
N-Acetyl-L-glutamate 5-semialdehyde <=> N-Acetyl-L-glutamate 5-phosphate. N-Acetyl-L-glutamate 5-semialdehyde + Orthophosphate + NADP+ <=> N-Acetyl-L-glutamate 5-phosphate + NADPH + H+ (R03443, EC 1.2.1.38). Catalysed by N-acetyl-gamma-glutamyl-phosphate reductase: argC (FKV68_06650).
L-Ornithine <=> Putrescine. L-Ornithine <=> Putrescine + CO2 (R00670, EC 4.1.1.17). Catalysed by ornithine decarboxylase: FKV68_18185.
S-Adenosylmethioninamine + Putrescine <=> Spermidine. S-Adenosylmethioninamine + Putrescine <=> 5'-Methylthioadenosine + Spermidine (R01920, EC 2.5.1.16). Catalysed by spermidine synthase: FKV68_32885.
sn-Glycerol 3-phosphate <=> Glycerone phosphate. sn-Glycerol 3-phosphate + NAD+ <=> Glycerone phosphate + NADH + H+ (R00842, EC 1.1.1.94). Catalysed by glycerol-3-phosphate dehydrogenase (NAD(P)+): FKV68_19335.
sn-Glycerol 3-phosphate <=> Glycerone phosphate. sn-Glycerol 3-phosphate + NADP+ <=> Glycerone phosphate + NADPH + H+ (R00844, EC 1.1.1.94). Catalysed by glycerol-3-phosphate dehydrogenase (NAD(P)+): FKV68_19335.
sn-Glycerol 3-phosphate <=> Glycerone phosphate. sn-Glycerol 3-phosphate + FAD <=> Glycerone phosphate + FADH2 (R00848, EC 1.1.5.3). Catalysed by glycerol-3-phosphate dehydrogenase: FKV68_19055.
sn-Glycerol 3-phosphate <=> 1-Acyl-sn-glycerol 3-phosphate. Acyl phosphate + sn-Glycerol 3-phosphate <=> 1-Acyl-sn-glycerol 3-phosphate + Orthophosphate (R12241, EC 2.3.1.275). Catalysed by acyl phosphate:glycerol-3-phosphate acyltransferase: plsY (FKV68_06995).
D-Ribulose 5-phosphate <=> D-Xylulose 5-phosphate (R01529, EC 5.1.3.1). Catalysed by ribulose-phosphate 3-epimerase: FKV68_10205, FKV68_33090.
2-Polyprenyl-6-methoxyphenol <=> 2-Polyprenyl-6-methoxy-1,4-benzoquinone. 2-Polyprenyl-6-methoxyphenol + Oxygen <=> 2-Polyprenyl-6-methoxy-1,4-benzoquinone + H2O (R08773, EC 1.14.13.-). Catalysed by 2-octaprenyl-6-methoxyphenol hydroxylase: FKV68_09385, FKV68_19780.
2-Polyprenyl-6-methoxy-1,4-benzoquinone <=> 2-Polyprenyl-3-methyl-6-methoxy-1,4-benzoquinone. 2-Polyprenyl-6-methoxy-1,4-benzoquinone + S-Adenosyl-L-methionine <=> 2-Polyprenyl-3-methyl-6-methoxy-1,4-benzoquinone + S-Adenosyl-L-homocysteine (R08774). Catalysed by demethylmenaquinone methyltransferase / 2-methoxy-6-polyprenyl-1,4-benzoquinol methylase: ubiE.
D-Fructose 1,6-bisphosphate <=> Glycerone phosphate + D-Glyceraldehyde 3-phosphate (R01068, EC 4.1.2.13). Catalysed by fructose-bisphosphate aldolase, class I: FKV68_17600; fructose-bisphosphate aldolase, class II: FKV68_28285, fba (FKV68_33070).
D-Glyceraldehyde 3-phosphate <=> Glycerone phosphate (R01015, EC 5.3.1.1). Catalysed by triosephosphate isomerase (TIM): FKV68_07745.
D-Glyceraldehyde 3-phosphate <=> 3-Phospho-D-glyceroyl phosphate. D-Glyceraldehyde 3-phosphate + Orthophosphate + NAD+ <=> 3-Phospho-D-glyceroyl phosphate + NADH + H+ (R01061, EC 1.2.1.12). Catalysed by glyceraldehyde 3-phosphate dehydrogenase (phosphorylating): gap (FKV68_17585).
D-Glyceraldehyde 3-phosphate + D-Fructose 6-phosphate <=> D-Erythrose 4-phosphate + D-Xylulose 5-phosphate. D-Fructose 6-phosphate + D-Glyceraldehyde 3-phosphate <=> D-Erythrose 4-phosphate + D-Xylulose 5-phosphate (R01067, EC 2.2.1.1). Catalysed by transketolase: tkt (FKV68_17580), FKV68_25885, FKV68_25890, tkt (FKV68_33065).
D-Glyceraldehyde 3-phosphate + Sedoheptulose 7-phosphate <=> D-Xylulose 5-phosphate + D-Ribose 5-phosphate. Sedoheptulose 7-phosphate + D-Glyceraldehyde 3-phosphate <=> D-Ribose 5-phosphate + D-Xylulose 5-phosphate (R01641, EC 2.2.1.1). Catalysed by transketolase: tkt, FKV68_25885, FKV68_25890.
D-Ribose 5-phosphate <=> 5-Phospho-alpha-D-ribose 1-diphosphate. ATP + D-Ribose 5-phosphate <=> AMP + 5-Phospho-alpha-D-ribose 1-diphosphate (R01049, EC 2.7.6.1). Catalysed by ribose-phosphate pyrophosphokinase: FKV68_15150.
D-Ribose 5-phosphate <=> D-Ribulose 5-phosphate (R01056, EC 5.3.1.6). Catalysed by ribose 5-phosphate isomerase A: rpiA (FKV68_10670); ribose 5-phosphate isomerase B: rpiB (FKV68_21060).
D-Glyceraldehyde 3-phosphate + Sedoheptulose 7-phosphate <=> D-Erythrose 4-phosphate + D-Fructose 6-phosphate. Sedoheptulose 7-phosphate + D-Glyceraldehyde 3-phosphate <=> D-Erythrose 4-phosphate + D-Fructose 6-phosphate (R08575, EC 2.2.1.2). Catalysed by transaldolase: fsa (FKV68_19200).
D-Fructose 6-phosphate <=> D-Fructose 1,6-bisphosphate. D-Fructose 1,6-bisphosphate + H2O <=> D-Fructose 6-phosphate + Orthophosphate (R00762, EC 3.1.3.11). Catalysed by fructose-1,6-bisphosphatase I: FKV68_33055.
D-Fructose 6-phosphate <=> D-Fructose 1,6-bisphosphate. Diphosphate + D-Fructose 6-phosphate <=> Orthophosphate + D-Fructose 1,6-bisphosphate (R00764, EC 2.7.1.90). Catalysed by diphosphate-dependent phosphofructokinase: FKV68_14360.
2-Oxoadipate <=> Glutaryl-CoA. 2-Oxoadipate + CoA + NAD+ <=> Glutaryl-CoA + CO2 + NADH + H+ (R01933, EC 1.2.1.-). Catalysed by dihydrolipoyl dehydrogenase: lpdA, FKV68_19225; 2-oxoglutarate dehydrogenase E2 component (dihydrolipoamide succinyltransferase): odhB.
Glutaryl-CoA <=> Crotonoyl-CoA. Glutaryl-CoA + Electron-transferring flavoprotein <=> Crotonoyl-CoA + Reduced electron-transferring flavoprotein + CO2 (R02488, EC 1.3.8.6). Catalysed by glutaryl-CoA dehydrogenase: FKV68_28215.
Indole <=> L-Tryptophan. L-Serine + Indole <=> L-Tryptophan + H2O (R00674, EC 4.2.1.20). Catalysed by tryptophan synthase alpha chain: FKV68_00155; tryptophan synthase beta chain: trpB.
L-Arginine <=> Urea + L-Ornithine. L-Arginine + H2O <=> L-Ornithine + Urea (R00551, EC 3.5.3.1). Catalysed by arginase: FKV68_13090, rocF (FKV68_18995).
L-Arginine <=> L-Citrulline. L-Arginine + H2O <=> L-Citrulline + Ammonia (R00552, EC 3.5.3.6). Catalysed by arginine deiminase: arcA (FKV68_00410), arcA (FKV68_01325).
Agmatine <=> Putrescine. Agmatine + H2O <=> Putrescine + Urea (R01157, EC 3.5.3.11). Catalysed by agmatinase: speB (FKV68_06655).
Propanoyl-CoA <=> (S)-Methylmalonyl-CoA. ATP + Propanoyl-CoA + HCO3- <=> ADP + Orthophosphate + (S)-Methylmalonyl-CoA (R01859, EC 6.4.1.3). Catalysed by propionyl-CoA carboxylase alpha subunit: FKV68_26545; propionyl-CoA carboxylase beta subunit: FKV68_26555.
Prephenate <=> 3-(4-Hydroxyphenyl)pyruvate. Prephenate + NAD+ <=> 3-(4-Hydroxyphenyl)pyruvate + CO2 + NADH + H+ (R01728, EC 1.3.1.12). Catalysed by cyclohexadieny/prephenate dehydrogenase: FKV68_17110.
Isocitrate <=> Oxalosuccinate. Isocitrate + NADP+ <=> Oxalosuccinate + NADPH + H+ (R01899, EC 1.1.1.42). Catalysed by isocitrate dehydrogenase: FKV68_10360.
Oxalosuccinate <=> 2-Oxoglutarate. Oxalosuccinate <=> 2-Oxoglutarate + CO2 (R00268, EC 1.1.1.42). Catalysed by isocitrate dehydrogenase: FKV68_10360.
(S)-Malate <=> Fumarate. (S)-Malate <=> Fumarate + H2O (R01082, EC 4.2.1.2). Catalysed by fumarate hydratase, class II: fumC (FKV68_10690).
D-Glucose 1-phosphate <=> alpha-D-Glucose 6-phosphate (R00959, EC 5.4.2.2). Catalysed by phosphoglucomutase: FKV68_18010.
alpha-D-Glucose 6-phosphate <=> beta-D-Glucose 6-phosphate (R02739, EC 5.3.1.9). Catalysed by glucose-6-phosphate isomerase: FKV68_02850.
beta-D-Glucose 6-phosphate <=> D-Glucono-1,5-lactone 6-phosphate. beta-D-Glucose 6-phosphate + NADP+ <=> D-Glucono-1,5-lactone 6-phosphate + NADPH + H+ (R02736, EC 1.1.1.363, 1.1.1.49). Catalysed by glucose-6-phosphate 1-dehydrogenase: zwf (FKV68_03880).
D-Glucono-1,5-lactone 6-phosphate <=> 6-Phospho-D-gluconate. D-Glucono-1,5-lactone 6-phosphate + H2O <=> 6-Phospho-D-gluconate (R02035, EC 3.1.1.31). Catalysed by 6-phosphogluconolactonase: pgl (FKV68_03875); 6-phosphogluconolactonase: FKV68_26040, FKV68_30850.
6-Phospho-D-gluconate <=> D-Ribulose 5-phosphate. 6-Phospho-D-gluconate + NADP+ <=> D-Ribulose 5-phosphate + CO2 + NADPH + H+ (R01528, EC 1.1.1.44). Catalysed by 6-phosphogluconate dehydrogenase: gndA (FKV68_11065).
6-Phospho-D-gluconate <=> D-Ribulose 5-phosphate. 6-Phospho-D-gluconate + NAD+ <=> D-Ribulose 5-phosphate + CO2 + NADH + H+ (R10221, EC 1.1.1.343). Catalysed by 6-phosphogluconate dehydrogenase: gndA.
beta-D-Glucose 6-phosphate <=> D-Glucono-1,5-lactone 6-phosphate. beta-D-Glucose 6-phosphate + NAD+ <=> D-Glucono-1,5-lactone 6-phosphate + NADH + H+ (R10907, EC 1.1.1.363). Catalysed by glucose-6-phosphate 1-dehydrogenase: zwf.
alpha-D-Glucose 6-phosphate <=> beta-D-Fructose 6-phosphate (R02740, EC 5.3.1.9). Catalysed by glucose-6-phosphate isomerase: FKV68_02850.
alpha-D-Glucose 6-phosphate <=> D-Fructose 6-phosphate (R13199, EC 5.3.1.9). Catalysed by glucose-6-phosphate isomerase: FKV68_02850.
D-Glucose 1-phosphate <=> D-Glucose 6-phosphate (R08639, EC 5.4.2.2). Catalysed by phosphoglucomutase: FKV68_18010.
D-Glucose 6-phosphate <=> D-Glucose. ATP + D-Glucose <=> ADP + D-Glucose 6-phosphate (R00299, EC 2.7.1.2). Catalysed by glucokinase: FKV68_01045.
D-Glucono-1,5-lactone <=> D-Gluconic acid. D-Glucono-1,5-lactone + H2O <=> D-Gluconic acid (R01519, EC 3.1.1.17). Catalysed by gluconolactonase: FKV68_30950, FKV68_32160.
D-Gluconic acid <=> 6-Phospho-D-gluconate. ATP + D-Gluconic acid <=> ADP + 6-Phospho-D-gluconate (R01737, EC 2.7.1.12). Catalysed by gluconokinase: FKV68_28110, FKV68_32680.
D-Glucose <=> D-Glucono-1,5-lactone. D-Glucose + Ubiquinone <=> D-Glucono-1,5-lactone + Ubiquinol (R06620, EC 1.1.5.2). Catalysed by quinoprotein glucose dehydrogenase: FKV68_05375.
D-Glucose 6-phosphate <=> D-Fructose 6-phosphate (R00771, EC 5.3.1.9). Catalysed by glucose-6-phosphate isomerase: FKV68_02850.
D-Glucose 6-phosphate <=> 1D-myo-Inositol 3-phosphate (R07324, EC 5.5.1.4). Catalysed by myo-inositol-1-phosphate synthase: FKV68_26775.
1D-myo-Inositol 3-phosphate <=> myo-Inositol. 1D-myo-Inositol 3-phosphate + H2O <=> myo-Inositol + Orthophosphate (R01187, EC 3.1.3.25). Catalysed by myo-inositol-1(or 4)-monophosphatase: FKV68_04390, FKV68_17670, FKV68_33495.
myo-Inositol <=> 2,4,6/3,5-Pentahydroxycyclohexanone. myo-Inositol + NAD+ <=> 2,4,6/3,5-Pentahydroxycyclohexanone + NADH + H+ (R01183, EC 1.1.1.18). Catalysed by myo-inositol 2-dehydrogenase / D-chiro-inositol 1-dehydrogenase: iolG (FKV68_15685).
Starch <=> D-Glucose 1-phosphate. Starch + Orthophosphate <=> Amylose + D-Glucose 1-phosphate (R02111, EC 2.4.1.1). Catalysed by glycogen phosphorylase: FKV68_17990.
Starch <=> Maltose + Dextrin. Starch <=> Dextrin + Maltose (R02112, EC 3.2.1.1). Catalysed by maltose alpha-D-glucosyltransferase / alpha-amylase: treS (FKV68_32255).
Maltodextrin <=> Maltose. Maltodextrin + H2O <=> Maltose (R11262, EC 3.2.1.1). Catalysed by maltose alpha-D-glucosyltransferase / alpha-amylase: treS.
L-Homoserine <=> O-Succinyl-L-homoserine. Succinyl-CoA + L-Homoserine <=> CoA + O-Succinyl-L-homoserine (R01777, EC 2.3.1.46). Catalysed by homoserine O-succinyltransferase/O-acetyltransferase: FKV68_19745.
O-Succinyl-L-homoserine <=> Succinate + L-Cystathionine. O-Succinyl-L-homoserine + L-Cysteine <=> L-Cystathionine + Succinate (R03260, EC 2.5.1.48). Catalysed by cystathionine gamma-synthase: metB (FKV68_25125).
Succinate <=> Succinyl-CoA. ATP + Succinate + CoA <=> ADP + Orthophosphate + Succinyl-CoA (R00405, EC 6.2.1.5). Catalysed by succinyl-CoA synthetase alpha subunit: FKV68_08665, sucD (FKV68_19265); succinyl-CoA synthetase beta subunit: FKV68_08660, sucC (FKV68_19270).
Succinate <=> Fumarate. Quinone + Succinate <=> Hydroquinone + Fumarate (R02164, EC 1.3.5.1). Catalysed by succinate dehydrogenase flavoprotein subunit: FKV68_19300; succinate dehydrogenase iron-sulfur subunit: FKV68_19295; succinate dehydrogenase cytochrome b subunit: sdhC (FKV68_19310); succinate dehydrogenase membrane anchor subunit: sdhD (FKV68_19305).
L-Threonine <=> Glycine. L-Threonine <=> Glycine + Acetaldehyde (R00751, EC 4.1.2.48). Catalysed by threonine aldolase: FKV68_17855.
L-Threonine <=> 2-Oxobutanoate. L-Threonine <=> 2-Oxobutanoate + Ammonia (R00996, EC 4.3.1.19). Catalysed by threonine dehydratase: FKV68_02090, ilvA, eutB.
Penicillin <=> Penicilloic acid. Penicillin + H2O <=> Penicilloic acid (R06363, EC 3.5.2.6). Catalysed by beta-lactamase class A: bla (FKV68_05365).
Fe-coproporphyrin III <=> Coproporphyrin III. Fe-coproporphyrin III + 2 H+ <=> Coproporphyrin III + Fe2+ (R11329, EC 4.99.1.9). Catalysed by protoporphyrin/coproporphyrin ferrochelatase: FKV68_17810, FKV68_21980.
Aminofructose 6-phosphate <=> Iminoerythrose 4-phosphate. Aminofructose 6-phosphate + D-Ribose 5-phosphate <=> Iminoerythrose 4-phosphate + Sedoheptulose 7-phosphate (R06590, EC 2.2.1.1). Catalysed by transketolase: tkt, FKV68_25885, FKV68_25890.
AMP <=> ADP. ATP + AMP <=> 2 ADP (R00127, EC 2.7.4.3). Catalysed by adenylate kinase: FKV68_07395, FKV68_08640.
IMP <=> 1-(5'-Phosphoribosyl)-5-formamido-4-imidazolecarboxamide. IMP + H2O <=> 1-(5'-Phosphoribosyl)-5-formamido-4-imidazolecarboxamide (R01127, EC 3.5.4.10). Catalysed by phosphoribosylaminoimidazolecarboxamide formyltransferase / IMP cyclohydrolase: purH (FKV68_20435).
IMP <=> Xanthosine 5'-phosphate. IMP + NAD+ + H2O <=> Xanthosine 5'-phosphate + NADH + H+ (R01130, EC 1.1.1.205). Catalysed by IMP dehydrogenase: guaB (FKV68_04165).
Xanthosine 5'-phosphate <=> Xanthine. Xanthosine 5'-phosphate + Diphosphate <=> Xanthine + 5-Phospho-alpha-D-ribose 1-diphosphate (R02142, EC 2.4.2.22, 2.4.2.8). Catalysed by hypoxanthine phosphoribosyltransferase: hpt (FKV68_17070); xanthine phosphoribosyltransferase: FKV68_09540.
Xanthosine 5'-phosphate <=> Xanthosine. Xanthosine 5'-phosphate + H2O <=> Xanthosine + Orthophosphate (R02719, EC 3.1.3.5). Catalysed by 5'/3'-nucleotidase: surE (FKV68_08220); 5'-nucleotidase / UDP-sugar diphosphatase: FKV68_17805.
Xanthosine <=> Xanthine. Xanthosine + Orthophosphate <=> Xanthine + alpha-D-Ribose 1-phosphate (R02297, EC 2.4.2.1). Catalysed by purine-nucleoside phosphorylase: FKV68_00895.
Sulfate <=> Adenylyl sulfate. ATP + Sulfate <=> Diphosphate + Adenylyl sulfate (R00529, EC 2.7.7.4). Catalysed by bifunctional enzyme CysN/CysC: cysN (FKV68_24350), cysN (FKV68_32520); sulfate adenylyltransferase subunit 1: cysN (FKV68_05135); sulfate adenylyltransferase subunit 2: cysD (FKV68_05140), cysD (FKV68_24355), cysD (FKV68_32525).
L-Asparagine <=> L-Aspartate. ATP + L-Aspartate + L-Glutamine + H2O <=> AMP + Diphosphate + L-Asparagine + L-Glutamate (R00578, EC 6.3.5.4). Catalysed by asparagine synthase (glutamine-hydrolysing): asnB (FKV68_00790), asnB (FKV68_24160), asnB (FKV68_32510).
Ethanol <=> Acetaldehyde. Ethanol + NADP+ <=> Acetaldehyde + NADPH + H+ (R00746, EC 1.1.1.2). Catalysed by alcohol dehydrogenase (NADP+): FKV68_17255.
Ethanol <=> Acetaldehyde. Ethanol + NAD+ <=> Acetaldehyde + NADH + H+ (R00754, EC 1.1.1.1). Catalysed by alcohol dehydrogenase: FKV68_05295, FKV68_23030; S-(hydroxymethyl)glutathione dehydrogenase / alcohol dehydrogenase: FKV68_00640, FKV68_00775, FKV68_07490, FKV68_32095, FKV68_33160; alcohol dehydrogenase, propanol-preferring: adhP (FKV68_04175), FKV68_32780.
5-Phosphoribosylamine <=> 5-Phospho-alpha-D-ribose 1-diphosphate. 5-Phosphoribosylamine + Diphosphate + L-Glutamate <=> L-Glutamine + 5-Phospho-alpha-D-ribose 1-diphosphate + H2O (R01072, EC 2.4.2.14). Catalysed by amidophosphoribosyltransferase: FKV68_06065.
L-Leucine <=> 4-Methyl-2-oxopentanoate. L-Leucine + 2-Oxoglutarate <=> 4-Methyl-2-oxopentanoate + L-Glutamate (R01090, EC 2.6.1.42). Catalysed by branched-chain amino acid aminotransferase: FKV68_05300, FKV68_15070.
Butanoyl-CoA <=> Crotonoyl-CoA. Butanoyl-CoA + FAD <=> FADH2 + Crotonoyl-CoA (R01175, EC 1.3.8.7). Catalysed by acyl-CoA dehydrogenase: FKV68_14625.
alpha-D-Glucose <=> beta-D-Glucose (R01602, EC 5.1.3.3). Catalysed by aldose 1-epimerase: FKV68_19735, FKV68_25235, FKV68_27485.
beta-D-Glucose <=> beta-D-Glucose 6-phosphate. ATP + beta-D-Glucose <=> ADP + beta-D-Glucose 6-phosphate (R01600, EC 2.7.1.2). Catalysed by glucokinase: FKV68_01045.
Apo-[acyl-carrier protein] <=> Acyl-carrier protein. CoA + Apo-[acyl-carrier protein] <=> Adenosine 3',5'-bisphosphate + Acyl-carrier protein (R01625, EC 2.7.8.7). Catalysed by holo-[acyl-carrier protein] synthase: FKV68_05815.
alpha-D-Glucose <=> alpha-D-Glucose 6-phosphate. ATP + alpha-D-Glucose <=> ADP + alpha-D-Glucose 6-phosphate (R01786, EC 2.7.1.2). Catalysed by glucokinase: FKV68_01045.
(S)-3-Hydroxybutanoyl-CoA <=> Acetoacetyl-CoA. (S)-3-Hydroxybutanoyl-CoA + NAD+ <=> Acetoacetyl-CoA + NADH + H+ (R01975, EC 1.1.1.35). Catalysed by 3-hydroxyacyl-CoA dehydrogenase / enoyl-CoA hydratase / 3-hydroxybutyryl-CoA epimerase: FKV68_03100.
N-Acetylornithine <=> N-Acetyl-L-glutamate 5-semialdehyde. N-Acetylornithine + 2-Oxoglutarate <=> N-Acetyl-L-glutamate 5-semialdehyde + L-Glutamate (R02283, EC 2.6.1.11). Catalysed by acetylornithine/N-succinyldiaminopimelate aminotransferase: FKV68_03005.
Prunasin <=> Mandelonitrile. Prunasin + H2O <=> Mandelonitrile + D-Glucose (R02558, EC 3.2.1.21). Catalysed by beta-glucosidase: FKV68_18260.
Prunasin <=> Amygdalin. Prunasin + D-Glucose <=> Amygdalin + H2O (R02985, EC 3.2.1.21). Catalysed by beta-glucosidase: FKV68_18260.
(S)-3-Hydroxybutanoyl-CoA <=> Crotonoyl-CoA. (S)-3-Hydroxybutanoyl-CoA <=> Crotonoyl-CoA + H2O (R03026, EC 4.2.1.150, 4.2.1.17). Catalysed by enoyl-CoA hydratase: FKV68_02235; short-chain-enoyl-CoA hydratase: FKV68_08600, FKV68_14795, FKV68_20345, FKV68_28900; 3-hydroxyacyl-CoA dehydrogenase / enoyl-CoA hydratase / 3-hydroxybutyryl-CoA epimerase: FKV68_03100.
(S)-2-Methylbutanoyl-CoA <=> 2-Methylbut-2-enoyl-CoA. (S)-2-Methylbutanoyl-CoA + Acceptor <=> 2-Methylbut-2-enoyl-CoA + Reduced acceptor (R03172, EC 1.3.8.7). Catalysed by acyl-CoA dehydrogenase: FKV68_14625.
Links (S)-2-Methylbutanoyl-CoA and CoA. (S)-2-Methylbutanoyl-CoA + Enzyme N6-(dihydrolipoyl)lysine <=> CoA + [Dihydrolipoyllysine-residue (2-methylpropanoyl)transferase] S-(2-methylbutanoyl)dihydrolipoyllysine (R03174, EC 2.3.1.168). Catalysed by 2-oxoisovalerate dehydrogenase E2 component (dihydrolipoyl transacylase): FKV68_18480.
(S,S)-Butane-2,3-diol <=> (S)-Acetoin. (S,S)-Butane-2,3-diol + NAD+ <=> (S)-Acetoin + NADH + H+ (R03707, EC 1.1.1.76). Catalysed by meso-butanediol dehydrogenase / (S,S)-butanediol dehydrogenase / diacetyl reductase: FKV68_29015.
5-Phosphoribosylamine <=> 5'-Phosphoribosylglycinamide. ATP + 5-Phosphoribosylamine + Glycine <=> ADP + Orthophosphate + 5'-Phosphoribosylglycinamide (R04144, EC 6.3.4.13). Catalysed by phosphoribosylamine---glycine ligase: purD (FKV68_04655), purD (FKV68_23585).
5'-Phosphoribosylglycinamide <=> 5'-Phosphoribosyl-N-formylglycinamide. 10-Formyltetrahydrofolate + 5'-Phosphoribosylglycinamide <=> Tetrahydrofolate + 5'-Phosphoribosyl-N-formylglycinamide (R04325, EC 2.1.2.2). Catalysed by phosphoribosylglycinamide formyltransferase 1: FKV68_06360.
5'-Phosphoribosyl-N-formylglycinamide <=> 2-(Formamido)-N1-(5'-phosphoribosyl)acetamidine. ATP + 5'-Phosphoribosyl-N-formylglycinamide + L-Glutamine + H2O <=> ADP + Orthophosphate + 2-(Formamido)-N1-(5'-phosphoribosyl)acetamidine + L-Glutamate (R04463, EC 6.3.5.3). Catalysed by phosphoribosylformylglycinamidine synthase subunit PurS: purS (FKV68_10255); phosphoribosylformylglycinamidine synthase subunit PurQ / glutaminase: purQ; phosphoribosylformylglycinamidine synthase subunit PurL: purL (FKV68_10290).
2-(Formamido)-N1-(5'-phosphoribosyl)acetamidine <=> Aminoimidazole ribotide. ATP + 2-(Formamido)-N1-(5'-phosphoribosyl)acetamidine <=> ADP + Orthophosphate + Aminoimidazole ribotide (R04208, EC 6.3.3.1). Catalysed by phosphoribosylformylglycinamidine cyclo-ligase: FKV68_06365.
Aminoimidazole ribotide <=> 5-Carboxyamino-1-(5-phospho-D-ribosyl)imidazole. ATP + Aminoimidazole ribotide + HCO3- <=> ADP + Orthophosphate + 5-Carboxyamino-1-(5-phospho-D-ribosyl)imidazole (R07404, EC 6.3.4.18). Catalysed by 5-(carboxyamino)imidazole ribonucleotide synthase: FKV68_17710.
5-Carboxyamino-1-(5-phospho-D-ribosyl)imidazole <=> 1-(5-Phospho-D-ribosyl)-5-amino-4-imidazolecarboxylate (R07405, EC 5.4.99.18). Catalysed by 5-(carboxyamino)imidazole ribonucleotide mutase: purE (FKV68_17705).
1-(5-Phospho-D-ribosyl)-5-amino-4-imidazolecarboxylate <=> 1-(5'-Phosphoribosyl)-5-amino-4-(N-succinocarboxamide)-imidazole. ATP + 1-(5-Phospho-D-ribosyl)-5-amino-4-imidazolecarboxylate + L-Aspartate <=> ADP + Orthophosphate + 1-(5'-Phosphoribosyl)-5-amino-4-(N-succinocarboxamide)-imidazole (R04591, EC 6.3.2.6). Catalysed by phosphoribosylaminoimidazole-succinocarboxamide synthase: FKV68_10250.
1-(5'-Phosphoribosyl)-5-amino-4-(N-succinocarboxamide)-imidazole <=> 1-(5'-Phosphoribosyl)-5-amino-4-imidazolecarboxamide. 1-(5'-Phosphoribosyl)-5-amino-4-(N-succinocarboxamide)-imidazole <=> Fumarate + 1-(5'-Phosphoribosyl)-5-amino-4-imidazolecarboxamide (R04559, EC 4.3.2.2). Catalysed by adenylosuccinate lyase: FKV68_10220.
1-(5'-Phosphoribosyl)-5-amino-4-imidazolecarboxamide <=> 1-(5'-Phosphoribosyl)-5-formamido-4-imidazolecarboxamide. 10-Formyltetrahydrofolate + 1-(5'-Phosphoribosyl)-5-amino-4-imidazolecarboxamide <=> Tetrahydrofolate + 1-(5'-Phosphoribosyl)-5-formamido-4-imidazolecarboxamide (R04560, EC 2.1.2.3). Catalysed by phosphoribosylaminoimidazolecarboxamide formyltransferase / IMP cyclohydrolase: purH.
(2S,3S)-3-Hydroxy-2-methylbutanoyl-CoA <=> 2-Methylacetoacetyl-CoA. (2S,3S)-3-Hydroxy-2-methylbutanoyl-CoA + NAD+ <=> 2-Methylacetoacetyl-CoA + NADH + H+ (R04203, EC 1.1.1.35). Catalysed by 3-hydroxyacyl-CoA dehydrogenase / enoyl-CoA hydratase / 3-hydroxybutyryl-CoA epimerase: FKV68_03100.
(2S,3S)-3-Hydroxy-2-methylbutanoyl-CoA <=> 2-Methylbut-2-enoyl-CoA. (2S,3S)-3-Hydroxy-2-methylbutanoyl-CoA <=> 2-Methylbut-2-enoyl-CoA + H2O (R04204, EC 4.2.1.17). Catalysed by enoyl-CoA hydratase: FKV68_02235; 3-hydroxyacyl-CoA dehydrogenase / enoyl-CoA hydratase / 3-hydroxybutyryl-CoA epimerase: FKV68_03100.
2-Octaprenyl-6-methoxy-1,4-benzoquinone <=> 2-Octaprenyl-3-methyl-6-methoxy-1,4-benzoquinone. 2-Octaprenyl-6-methoxy-1,4-benzoquinone + S-Adenosyl-L-methionine <=> 2-Octaprenyl-3-methyl-6-methoxy-1,4-benzoquinone + S-Adenosyl-L-homocysteine (R04990). Catalysed by demethylmenaquinone methyltransferase / 2-methoxy-6-polyprenyl-1,4-benzoquinol methylase: ubiE.
2-Octaprenyl-3-methyl-5-hydroxy-6-methoxy-1,4-benzoquinone <=> Ubiquinone-8. 2-Octaprenyl-3-methyl-5-hydroxy-6-methoxy-1,4-benzoquinone + S-Adenosyl-L-methionine <=> Ubiquinone-8 + S-Adenosyl-L-homocysteine (R05614, EC 2.1.1.64). Catalysed by 2-polyprenyl-6-hydroxyphenyl methylase / 3-demethylubiquinone-9 3-methyltransferase: ubiG.
dTDP-6-deoxy-beta-L-talose <=> dTDP-L-rhamnose (R10279, EC 5.1.3.25). Catalysed by dTDP-L-rhamnose 4-epimerase: FKV68_26795.
meso-2,3-Butanediol <=> (R)-Acetoin. meso-2,3-Butanediol + NAD+ <=> (R)-Acetoin + NADH + H+ (R10505, EC 1.1.1.-). Catalysed by meso-butanediol dehydrogenase / (S,S)-butanediol dehydrogenase / diacetyl reductase: FKV68_29015.
UDP-glucose <=> D-Glucose 1-phosphate. UTP + D-Glucose 1-phosphate <=> Diphosphate + UDP-glucose (R00289, EC 2.7.7.9). Catalysed by UTP--glucose-1-phosphate uridylyltransferase: galU (FKV68_17830), FKV68_29925.
D-Fructose <=> D-Fructose 6-phosphate. ATP + D-Fructose <=> ADP + D-Fructose 6-phosphate (R00760, EC 2.7.1.4). Catalysed by fructokinase: FKV68_02845, FKV68_18920.
Sucrose <=> D-Fructose. Sucrose + H2O <=> D-Fructose + D-Glucose (R00801, EC 3.2.1.20, 3.2.1.26). Catalysed by alpha-glucosidase: FKV68_03850, FKV68_15425; beta-fructofuranosidase: FKV68_23055.
alpha,alpha'-Trehalose 6-phosphate <=> alpha,alpha-Trehalose. alpha,alpha'-Trehalose 6-phosphate + H2O <=> alpha,alpha-Trehalose + Orthophosphate (R02778, EC 3.1.3.12). Catalysed by trehalose 6-phosphate phosphatase: otsB (FKV68_27900).
Links UDP-glucose and UDP-6-sulfoquinovose. UDP-glucose + Sulfite <=> UDP-6-sulfoquinovose + H2O (R05775, EC 3.13.1.1). Catalysed by UDP-sulfoquinovose synthase: FKV68_17485.
(S)-3-Methyl-2-oxopentanoic acid + Enzyme N6-(lipoyl)lysine <=> [Dihydrolipoyllysine-residue (2-methylpropanoyl)transferase] S-(2-methylbutanoyl)dihydrolipoyllysine + CO2 (R04225, EC 1.2.4.4). Catalysed by 2-oxoisovalerate dehydrogenase E1 component subunit alpha: FKV68_18470; 2-oxoisovalerate dehydrogenase E1 component subunit beta: FKV68_18475.
Prephytoene diphosphate <=> all-trans-Phytoene + Diphosphate (R07270, EC 2.5.1.32). Catalysed by 15-cis-phytoene synthase: FKV68_08260.
Enzyme N6-(dihydrolipoyl)lysine + NAD+ <=> Enzyme N6-(lipoyl)lysine + NADH + H+ (R07618, EC 1.8.1.4). Catalysed by dihydrolipoyl dehydrogenase: lpdA, FKV68_19225.

[Other genes on the map]
FKV68_05070: pyruvate, phosphate dikinase [K01006; EC 2.7.9.1]
plsX (FKV68_06560): phosphate acyltransferase PlsX [K03621; EC 2.3.1.274]
FKV68_33385: SCP2 domain-containing protein [K24843]

[Modules complete in this genome]
Valine/isoleucine biosynthesis, pyruvate => valine / 2-oxobutanoate => isoleucine (M00019)
Cysteine biosynthesis, serine => cysteine (M00021)
Shikimate pathway, phosphoenolpyruvate + erythrose-4P => chorismate (M00022)
Tryptophan biosynthesis, chorismate => tryptophan (M00023)
Phenylalanine biosynthesis, chorismate => phenylpyruvate => phenylalanine (M00024)
Histidine biosynthesis, PRPP => histidine (M00026)
Tyrosine biosynthesis, chorismate => arogenate => tyrosine (M00040)
Glyoxylate cycle (M00012)
Threonine biosynthesis, aspartate => homoserine => threonine (M00018)
Trehalose biosynthesis, D-glucose-1P => trehalose (M00565)
Leucine biosynthesis, 2-oxoisovalerate => 2-oxoisocaproate (M00432)
dTDP-L-Rha biosynthesis, Glc-1P => dTDP-L-Rha (M00793)

[Related pathways]
Glycolysis / Gluconeogenesis; Citrate cycle (TCA cycle); Pentose phosphate pathway; Ascorbate and aldarate metabolism; Ubiquinone and other terpenoid-quinone biosynthesis; Arginine biosynthesis; Purine metabolism; Alanine, aspartate and glutamate metabolism; Glycine, serine and threonine metabolism; Monobactam biosynthesis; Cysteine and methionine metabolism; Valine, leucine and isoleucine degradation; Valine, leucine and isoleucine biosynthesis; Lysine biosynthesis; Carbapenem biosynthesis; Histidine metabolism; Tryptophan metabolism; Phenylalanine, tyrosine and tryptophan biosynthesis; Novobiocin biosynthesis; Phosphonate and phosphinate metabolism; Cyanoamino acid metabolism; Starch and sucrose metabolism; Streptomycin biosynthesis; Polyketide sugar unit biosynthesis; Acarbose and validamycin biosynthesis; Glycerophospholipid metabolism; Glyoxylate and dicarboxylate metabolism; Butanoate metabolism; Riboflavin metabolism; Pantothenate and CoA biosynthesis; Porphyrin metabolism; Terpenoid backbone biosynthesis; Carotenoid biosynthesis; Biosynthesis of various antibiotics; Biosynthesis of various plant secondary metabolites
